EMBL GEMs Shuttleworthia satelles DSM 14600: Energy Metabolism
Organism: Shuttleworthia satelles DSM 14600
3 reactions and 1 gene.
The model file names no subsystems; reactions are grouped by the subsystem or pathway that their identifiers have in BiGG, VMH, KEGG or MetaCyc, so a group may be only a fragment of its pathway.

1. Quinon:iron(III) oxidoreductase (FERIRDe)
   2 Fe3+ [extracellular space] + Ubiquinol [cytosol] → 2 Fe2+ [extracellular space] + 2 H+ [extracellular space] + Ubiquinone [cytosol]

2. NAD:FAD oxidoreductase (NADFADOR)
   FADH2 + 2 NAD+ + Ferredoxin (reduced form 4:2) ⇌ FAD + 2 NADH + Ferredoxin (oxidized form 4:2)  (cytosol)

3. NADH dehydrogenase (NADHDH)
   3 H+ [cytosol] + NADH [cytosol] + Ubiquinone [cytosol] → NAD+ [cytosol] + 2 H+ [extracellular space] + Ubiquinol [cytosol]
   Genes: WP_045000942.1